A KEGG organism pathway
Organism: Paenibacillus kyungheensis (Prokaryotes > Bacteria > Bacilli > Paenibacillus)
Projected from a reference pathway through KEGG orthologs, so not all of it need apply to this organism.
Only part of this genome's gene assignments is listed here.

Reaction sequence 1
Step 1: Acetyl-[acyl-carrier protein] + Malonyl-[acyl-carrier protein] => Acetoacetyl-[acp]. Acetyl-[acyl-carrier protein] + Malonyl-[acyl-carrier protein] <=> Acetoacetyl-[acp] + CO2 + Acyl-carrier protein (R04355, EC 2.3.1.179). Catalysed by 3-oxoacyl-[acyl-carrier-protein] synthase II: fabF (PQ456_08545), fabF (PQ456_10220).
Step 2: Acetoacetyl-[acp] => (3R)-3-Hydroxybutanoyl-[acyl-carrier protein]. (3R)-3-Hydroxybutanoyl-[acyl-carrier protein] + NADP+ <=> Acetoacetyl-[acp] + NADPH + H+ (R04533, EC 1.1.1.100). Catalysed by 3-oxoacyl-[acyl-carrier protein] reductase: PQ456_01060, PQ456_04065, fabG (PQ456_08535), fabG (PQ456_09065), PQ456_17970, PQ456_22250.
Step 3: (3R)-3-Hydroxybutanoyl-[acyl-carrier protein] => But-2-enoyl-[acyl-carrier protein]. (3R)-3-Hydroxybutanoyl-[acyl-carrier protein] <=> But-2-enoyl-[acyl-carrier protein] + H2O (R04428, EC 4.2.1.59). Catalysed by 3-hydroxyacyl-[acyl-carrier-protein] dehydratase: fabZ (PQ456_19955).
Step 4: But-2-enoyl-[acyl-carrier protein] => Butyryl-[acp]. Butyryl-[acp] + NAD+ <=> But-2-enoyl-[acyl-carrier protein] + NADH + H+ (R04429, EC 1.3.1.9). Catalysed by enoyl-[acyl-carrier protein] reductase / trans-2-enoyl-CoA reductase (NAD+): PQ456_16375; enoyl-[acyl-carrier protein] reductase II: PQ456_14815.
Step 5: Butyryl-[acp] + Malonyl-[acyl-carrier protein] => 3-Oxohexanoyl-[acp]. Butyryl-[acp] + Malonyl-[acyl-carrier protein] <=> 3-Oxohexanoyl-[acp] + CO2 + Acyl-carrier protein (R04952, EC 2.3.1.179). Catalysed by 3-oxoacyl-[acyl-carrier-protein] synthase II: fabF.
Step 6: 3-Oxohexanoyl-[acp] => (3R)-3-Hydroxyhexanoyl-[acyl-carrier protein]. (3R)-3-Hydroxyhexanoyl-[acyl-carrier protein] + NADP+ <=> 3-Oxohexanoyl-[acp] + NADPH + H+ (R04953, EC 1.1.1.100). Catalysed by 3-oxoacyl-[acyl-carrier protein] reductase: PQ456_01060, PQ456_04065, fabG, PQ456_17970, PQ456_22250.
Step 7: (3R)-3-Hydroxyhexanoyl-[acyl-carrier protein] => trans-Hex-2-enoyl-[acp]. (3R)-3-Hydroxyhexanoyl-[acyl-carrier protein] <=> trans-Hex-2-enoyl-[acp] + H2O (R04954, EC 4.2.1.59). Catalysed by 3-hydroxyacyl-[acyl-carrier-protein] dehydratase: fabZ.
Step 8: trans-Hex-2-enoyl-[acp] => Hexanoyl-[acp]. Hexanoyl-[acp] + NAD+ <=> trans-Hex-2-enoyl-[acp] + NADH + H+ (R04955, EC 1.3.1.9). Catalysed by enoyl-[acyl-carrier protein] reductase / trans-2-enoyl-CoA reductase (NAD+): PQ456_16375; enoyl-[acyl-carrier protein] reductase II: PQ456_14815.
Step 9: Hexanoyl-[acp] + Malonyl-[acyl-carrier protein] => 3-Oxooctanoyl-[acp]. Hexanoyl-[acp] + Malonyl-[acyl-carrier protein] <=> 3-Oxooctanoyl-[acp] + CO2 + Acyl-carrier protein (R04957, EC 2.3.1.179). Catalysed by 3-oxoacyl-[acyl-carrier-protein] synthase II: fabF.
Step 10: 3-Oxooctanoyl-[acp] => (3R)-3-Hydroxyoctanoyl-[acyl-carrier protein]. (3R)-3-Hydroxyoctanoyl-[acyl-carrier protein] + NADP+ <=> 3-Oxooctanoyl-[acp] + NADPH + H+ (R04536, EC 1.1.1.100). Catalysed by 3-oxoacyl-[acyl-carrier protein] reductase: PQ456_01060, PQ456_04065, fabG, PQ456_17970, PQ456_22250.
Step 11: (3R)-3-Hydroxyoctanoyl-[acyl-carrier protein] => trans-Oct-2-enoyl-[acp]. (3R)-3-Hydroxyoctanoyl-[acyl-carrier protein] <=> trans-Oct-2-enoyl-[acp] + H2O (R04537, EC 4.2.1.59). Catalysed by 3-hydroxyacyl-[acyl-carrier-protein] dehydratase: fabZ.
Step 12: trans-Oct-2-enoyl-[acp] => Octanoyl-[acp]. Octanoyl-[acp] + NAD+ <=> trans-Oct-2-enoyl-[acp] + NADH + H+ (R04958, EC 1.3.1.9). Catalysed by enoyl-[acyl-carrier protein] reductase / trans-2-enoyl-CoA reductase (NAD+): PQ456_16375; enoyl-[acyl-carrier protein] reductase II: PQ456_14815.
Step 13: Octanoyl-[acp] + Malonyl-[acyl-carrier protein] => 3-Oxodecanoyl-[acp]. Octanoyl-[acp] + Malonyl-[acyl-carrier protein] <=> 3-Oxodecanoyl-[acp] + CO2 + Acyl-carrier protein (R04960, EC 2.3.1.179). Catalysed by 3-oxoacyl-[acyl-carrier-protein] synthase II: fabF.
Step 14: 3-Oxodecanoyl-[acp] => (3R)-3-Hydroxydecanoyl-[acyl-carrier protein]. (3R)-3-Hydroxydecanoyl-[acyl-carrier protein] + NADP+ <=> 3-Oxodecanoyl-[acp] + NADPH (R04534, EC 1.1.1.100). Catalysed by 3-oxoacyl-[acyl-carrier protein] reductase: PQ456_01060, PQ456_04065, fabG, PQ456_17970, PQ456_22250.
Step 15: (3R)-3-Hydroxydecanoyl-[acyl-carrier protein] => trans-Dec-2-enoyl-[acp]. (3R)-3-Hydroxydecanoyl-[acyl-carrier protein] <=> trans-Dec-2-enoyl-[acp] + H2O (R04535, EC 4.2.1.59). Catalysed by 3-hydroxyacyl-[acyl-carrier-protein] dehydratase: fabZ.
Step 16: trans-Dec-2-enoyl-[acp] => Decanoyl-[acp]. Decanoyl-[acp] + NAD+ <=> trans-Dec-2-enoyl-[acp] + NADH + H+ (R04961, EC 1.3.1.9). Catalysed by enoyl-[acyl-carrier protein] reductase / trans-2-enoyl-CoA reductase (NAD+): PQ456_16375; enoyl-[acyl-carrier protein] reductase II: PQ456_14815.
Step 17: Decanoyl-[acp] + Malonyl-[acyl-carrier protein] => 3-Oxododecanoyl-[acp]. Decanoyl-[acp] + Malonyl-[acyl-carrier protein] <=> 3-Oxododecanoyl-[acp] + CO2 + Acyl-carrier protein (R04963, EC 2.3.1.179). Catalysed by 3-oxoacyl-[acyl-carrier-protein] synthase II: fabF.
Step 18: 3-Oxododecanoyl-[acp] => (3R)-3-Hydroxydodecanoyl-[acyl-carrier protein]. (3R)-3-Hydroxydodecanoyl-[acyl-carrier protein] + NADP+ <=> 3-Oxododecanoyl-[acp] + NADPH + H+ (R04964, EC 1.1.1.100). Catalysed by 3-oxoacyl-[acyl-carrier protein] reductase: PQ456_01060, PQ456_04065, fabG, PQ456_17970, PQ456_22250.
Step 19: (3R)-3-Hydroxydodecanoyl-[acyl-carrier protein] => trans-Dodec-2-enoyl-[acp]. (3R)-3-Hydroxydodecanoyl-[acyl-carrier protein] <=> trans-Dodec-2-enoyl-[acp] + H2O (R04965, EC 4.2.1.59). Catalysed by 3-hydroxyacyl-[acyl-carrier-protein] dehydratase: fabZ.
Step 20: trans-Dodec-2-enoyl-[acp] => Dodecanoyl-[acyl-carrier protein]. Dodecanoyl-[acyl-carrier protein] + NAD+ <=> trans-Dodec-2-enoyl-[acp] + NADH + H+ (R04724, EC 1.3.1.9). Catalysed by enoyl-[acyl-carrier protein] reductase / trans-2-enoyl-CoA reductase (NAD+): PQ456_16375; enoyl-[acyl-carrier protein] reductase II: PQ456_14815.
Step 21: Dodecanoyl-[acyl-carrier protein] + Malonyl-[acyl-carrier protein] => 3-Oxotetradecanoyl-[acp]. Dodecanoyl-[acyl-carrier protein] + Malonyl-[acyl-carrier protein] <=> 3-Oxotetradecanoyl-[acp] + CO2 + Acyl-carrier protein (R04726, EC 2.3.1.179). Catalysed by 3-oxoacyl-[acyl-carrier-protein] synthase II: fabF.
Step 22: 3-Oxotetradecanoyl-[acp] => (3R)-3-Hydroxytetradecanoyl-[acyl-carrier protein]. (3R)-3-Hydroxytetradecanoyl-[acyl-carrier protein] + NADP+ <=> 3-Oxotetradecanoyl-[acp] + NADPH + H+ (R04566, EC 1.1.1.100). Catalysed by 3-oxoacyl-[acyl-carrier protein] reductase: PQ456_01060, PQ456_04065, fabG, PQ456_17970, PQ456_22250.
Step 23: (3R)-3-Hydroxytetradecanoyl-[acyl-carrier protein] => trans-Tetradec-2-enoyl-[acp]. (3R)-3-Hydroxytetradecanoyl-[acyl-carrier protein] <=> trans-Tetradec-2-enoyl-[acp] + H2O (R04568, EC 4.2.1.59). Catalysed by 3-hydroxyacyl-[acyl-carrier-protein] dehydratase: fabZ.
Step 24: trans-Tetradec-2-enoyl-[acp] => Tetradecanoyl-[acp]. Tetradecanoyl-[acp] + NAD+ <=> trans-Tetradec-2-enoyl-[acp] + NADH + H+ (R04966, EC 1.3.1.9). Catalysed by enoyl-[acyl-carrier protein] reductase / trans-2-enoyl-CoA reductase (NAD+): PQ456_16375; enoyl-[acyl-carrier protein] reductase II: PQ456_14815.
Step 25: Tetradecanoyl-[acp] + Malonyl-[acyl-carrier protein] => 3-Oxohexadecanoyl-[acp]. Tetradecanoyl-[acp] + Malonyl-[acyl-carrier protein] <=> 3-Oxohexadecanoyl-[acp] + CO2 + Acyl-carrier protein (R04968, EC 2.3.1.179). Catalysed by 3-oxoacyl-[acyl-carrier-protein] synthase II: fabF.
Step 26: 3-Oxohexadecanoyl-[acp] => (3R)-3-Hydroxypalmitoyl-[acyl-carrier protein]. (3R)-3-Hydroxypalmitoyl-[acyl-carrier protein] + NADP+ <=> 3-Oxohexadecanoyl-[acp] + NADPH + H+ (R04543, EC 1.1.1.100). Catalysed by 3-oxoacyl-[acyl-carrier protein] reductase: PQ456_01060, PQ456_04065, fabG, PQ456_17970, PQ456_22250.
Step 27: (3R)-3-Hydroxypalmitoyl-[acyl-carrier protein] => trans-Hexadec-2-enoyl-[acp]. (3R)-3-Hydroxypalmitoyl-[acyl-carrier protein] <=> trans-Hexadec-2-enoyl-[acp] + H2O (R04544, EC 4.2.1.59). Catalysed by 3-hydroxyacyl-[acyl-carrier-protein] dehydratase: fabZ.
Step 28: trans-Hexadec-2-enoyl-[acp] => Hexadecanoyl-[acp]. Hexadecanoyl-[acp] + NAD+ <=> trans-Hexadec-2-enoyl-[acp] + NADH + H+ (R04969, EC 1.3.1.9). Catalysed by enoyl-[acyl-carrier protein] reductase / trans-2-enoyl-CoA reductase (NAD+): PQ456_16375; enoyl-[acyl-carrier protein] reductase II: PQ456_14815.

Reaction sequence 2 (genes listed for only part of it)
Step 1: Acetyl-CoA => Malonyl-CoA. ATP + Acetyl-CoA + HCO3- <=> ADP + Orthophosphate + Malonyl-CoA (R00742, EC 6.4.1.2). Catalysed by acetyl-CoA carboxylase, biotin carboxylase subunit: accC (PQ456_14585); acetyl-CoA carboxylase carboxyl transferase subunit alpha: PQ456_07275; acetyl-CoA carboxylase carboxyl transferase subunit beta: accD (PQ456_07270); acetyl-CoA carboxylase biotin carboxyl carrier protein: accB (PQ456_14590).
Step 2: Malonyl-CoA => Malonyl-[acyl-carrier protein]. Malonyl-CoA + Acyl-carrier protein <=> CoA + Malonyl-[acyl-carrier protein] (R01626, EC 2.3.1.39). Catalysed by [acyl-carrier-protein] S-malonyltransferase: fabD (PQ456_08530), fabD (PQ456_11075), fabD (PQ456_11090).
Step 3: From the substrate of step 1: Acetyl-CoA => Acetyl-[acyl-carrier protein]. Reaction R01624.
Step 4: Acetyl-[acyl-carrier protein] + Malonyl-[acyl-carrier protein] => Acetoacetyl-[acp]. Reaction R04355 (fabF), as in step 1 of reaction sequence 1.
* Alternative to steps 3-4: Acetyl-CoA + Malonyl-[acyl-carrier protein] => Acetoacetyl-[acp]. Acetyl-CoA + Malonyl-[acyl-carrier protein] <=> Acetoacetyl-[acp] + CoA + CO2 (R10707, EC 2.3.1.180). Catalysed by 3-oxoacyl-[acyl-carrier-protein] synthase III: PQ456_02855, PQ456_03240, PQ456_08525.

Further reactions
* Hexadecanoyl-[acp] => 3-Oxostearoyl-[acp]. Hexadecanoyl-[acp] + Malonyl-[acyl-carrier protein] <=> 3-Oxostearoyl-[acp] + Acyl-carrier protein + CO2 (R07762, EC 2.3.1.179). Catalysed by 3-oxoacyl-[acyl-carrier-protein] synthase II: fabF.
* 3-Oxostearoyl-[acp] => (3R)-3-Hydroxyoctadecanoyl-[acyl-carrier protein]. 3-Oxostearoyl-[acp] + NADPH + H+ <=> (3R)-3-Hydroxyoctadecanoyl-[acyl-carrier protein] + NADP+ (R07763, EC 1.1.1.100). Catalysed by 3-oxoacyl-[acyl-carrier protein] reductase: PQ456_01060, PQ456_04065, fabG, PQ456_17970, PQ456_22250.
* (3R)-3-Hydroxyoctadecanoyl-[acyl-carrier protein] => (2E)-Octadecenoyl-[acp]. (3R)-3-Hydroxyoctadecanoyl-[acyl-carrier protein] <=> (2E)-Octadecenoyl-[acp] + H2O (R07764, EC 2.3.1.-, 4.2.1.-). Catalysed by 3-hydroxyacyl-[acyl-carrier-protein] dehydratase: fabZ.
* (2E)-Octadecenoyl-[acp] => Octadecanoyl-[acyl-carrier protein]. (2E)-Octadecenoyl-[acp] + NADH + H+ <=> Octadecanoyl-[acyl-carrier protein] + NAD+ (R07765, EC 1.3.1.9). Catalysed by enoyl-[acyl-carrier protein] reductase II: PQ456_14815.

The pathway described above: Fatty acid metabolism - Paenibacillus kyungheensis
KEGG pathway pka01212
Class: Pathway map

Modules complete in this genome
* Fatty acid biosynthesis, initiation (M00082)
* Fatty acid biosynthesis, elongation (M00083)

Related pathways
* Citrate cycle (TCA cycle)
